One subsystem of Path2Models BMID000000142412, a genome-scale metabolic model of Singulisphaera acidiphila (strain ATCC BAA-1392 / DSM 18658 / VKM B-2454 / MOB10): 1 reaction and 1 gene.
The model assigns no subsystems; reactions are grouped by the KEGG pathway of their KEGG reaction, so a group may be only a fragment of its pathway. Arrows are two-way because the pipeline did not curate directions.

1. delta2-isopentenyl-diphosphate:tRNA isopentenyltransferase, EC 2.5.1.75, 2.5.1.8
   Dimethylallyl diphosphate + polynucleotide ⇌ diphosphate(3-) + tRNA containing 6-isopentenyladenosine  (intracellular)
   Genes: Sinac_5041
   KEGG R01122

Subsystem: Zeatin biosynthesis